Chloroalkane and chloroalkene degradation in Lactococcus lactis subsp. lactis (strain KF147)
Subsystem of Path2Models BMID000000141662, a genome-scale metabolic model of Lactococcus lactis subsp. lactis (strain KF147). It holds 2 reactions and 3 genes.
The model assigns no subsystems; reactions are grouped by the KEGG pathway of their KEGG reaction, so a group may be only a fragment of its pathway. Arrows are two-way because the pipeline did not curate directions.

reaction | equation | compartment | EC | gene rule | PMID
MNXR15972_i: trans-3-Chloro-2-propene-1-ol:NAD+ oxidoreductase | H(+) + NADH(2-) + trans-3-Chloroallyl aldehyde ⇌ 3-chloroprop-2-en-1-ol + NAD(+) | intracellular | 1.1.1.1 | LLKF_1671 or LLKF_1981 or LLKF_2398 | -
MNXR15973_i: cis-3-chloro-2-propene-1-ol:NAD+ oxidoreductase | H(+) + NADH(2-) + cis-3-Chloroallyl aldehyde ⇌ cis-3-chloroprop-2-en-1-ol + NAD(+) | intracellular | 1.1.1.1 | LLKF_1671 or LLKF_1981 or LLKF_2398 | -

Genes: LLKF_1671, LLKF_1981, LLKF_2398